# Cardiolipin Biosynthesis CL(8:0/15:0/16:0/23:0) (SMP0231679)

Organism: Homo sapiens
Category: Metabolite Pathway / Metabolic

## Description
Cardiolipin (CL) is an important component of the inner mitochondrial membrane where it constitutes about 20% of the total lipid composition. It is essential for the optimal function of numerous enzymes that are involved in mitochondrial energy metabolism (Wikipedia). Cardiolipin biosynthesis occurs mainly in the mitochondria, but there also exists an alternative synthesis route for CDP-diacylglycerol that takes place in the endoplasmic reticulum. This second route may supplement this pathway. All membrane-localized enzymes are coloured dark green in the image. First, dihydroxyacetone phosphate (or glycerone phosphate) from glycolysis is used by the cytosolic enzyme glycerol-3-phosphate dehydrogenase [NAD(+)] to synthesize sn-glycerol 3-phosphate. Second, the mitochondrial outer membrane enzyme glycerol-3-phosphate acyltransferase esterifies an acyl-group to the sn-1 position of sn-glycerol 3-phosphate to form 1-acyl-sn-glycerol 3-phosphate (lysophosphatidic acid or LPA). Third, the enzyme 1-acyl-sn-glycerol-3-phosphate acyltransferase converts LPA into phosphatidic acid (PA or 1,2-diacyl-sn-glycerol 3-phosphate) by esterifying an acyl-group to the sn-2 position of the glycerol backbone. PA is then transferred to the inner mitochondrial membrane to continue cardiolipin synthesis. Fourth, magnesium-dependent phosphatidate cytidylyltransferase catalyzes the conversion of PA into CDP-diacylglycerol. Fifth, CDP-diacylglycerol--glycerol-3-phosphate 3-phosphatidyltransferase synthesizes phosphatidylglycerophosphate (PGP). Sixth, phosphatidylglycerophosphatase and protein-tyrosine phosphatase dephosphorylates PGP to form phosphatidylglycerol (PG). Last, cardiolipin synthase catalyzes the synthesis of cardiolipin by transferring a phosphatidyl group from a second CDP-diacylglycerol to PG. It requires a divalent metal cation cofactor.

## Reactions among these elements
1. Dihydroxyacetone phosphate + NADH => Glycerol 3-phosphate + NAD; catalyst: Glycerol-3-phosphate dehydrogenase [NAD(+)], cytoplasmic (GPD1)
2. Octanoyl-CoA + Glycerol 3-phosphate => Coenzyme A + LysoPA(8:0/0:0); catalyst: Glycerol-3-phosphate acyltransferase (GPAM)
3. LysoPA(8:0/0:0) + Pentadecanoyl-CoA => Coenzyme A + PA(8:0/15:0); catalyst: 1-Acyl-sn-glycerol-3-phosphate acyltransferase epsilon

## Proteins
Glycerol-3-phosphate dehydrogenase [NAD(+)], cytoplasmic (GPD1, P21695); 1-Acyl-sn-glycerol-3-phosphate acyltransferase epsilon (AGPAT5, Q9NUQ2); Phosphatidate cytidylyltransferase 2 (CDS2, O95674); CDP-diacylglycerol--glycerol-3-phosphate 3-phosphatidyltransferase, mitochondrial (PGS1, Q32NB8); Phosphatidylglycerophosphatase and protein-tyrosine phosphatase 1 (PTPMT1, Q8WUK0); Cardiolipin synthase (CRLS1, Q9UJA2); Glycerol-3-phosphate acyltransferase

## Genes in the diagram
GPAM

## Metabolites
Coenzyme A; Cytidine monophosphate; Cytidine triphosphate; Dihydroxyacetone phosphate; Glycerol 3-phosphate; Hydrogen Ion; LysoPA(8:0/0:0); NAD; NADH; Octanoyl-CoA; PA(8:0/15:0); Pentadecanoyl-CoA; PG(16:0/16:0); Phosphate; Pyrophosphate; Water

## References
PMID 16678169, PMID 21173190, PMID 22409430, PMID 16460752, PMID 24549054, PMID 7772607, PMID 14702039, PMID 17974005